Pathway: Fatty acid metabolism - Salmonella enterica subsp. enterica serovar Agona 24249
KEGG pathway sens01212
Organism: Salmonella enterica subsp. enterica serovar Agona 24249 (Prokaryotes > Bacteria > Enterobacteria > Salmonella)
Projected from a reference pathway through KEGG orthologs, so not all of it need apply to this organism.
Class: Pathway map

## Fatty acid biosynthesis, elongation (module M00083, complete in this genome)
Step 1: Acetyl-[acyl-carrier protein] + Malonyl-[acyl-carrier protein] => Acetoacetyl-[acp]. Acetyl-[acyl-carrier protein] + Malonyl-[acyl-carrier protein] <=> Acetoacetyl-[acp] + CO2 + Acyl-carrier protein (R04355, EC 2.3.1.179, 2.3.1.41). Catalysed by 3-oxoacyl-[acyl-carrier-protein] synthase I: Q786_11740; 3-oxoacyl-[acyl-carrier-protein] synthase II: Q786_09275.
Step 2: Acetoacetyl-[acp] => (3R)-3-Hydroxybutanoyl-[acyl-carrier protein]. (3R)-3-Hydroxybutanoyl-[acyl-carrier protein] + NADP+ <=> Acetoacetyl-[acp] + NADPH + H+ (R04533, EC 1.1.1.100). Catalysed by 3-oxoacyl-[acyl-carrier protein] reductase: fabG (Q786_09285).
Step 3: (3R)-3-Hydroxybutanoyl-[acyl-carrier protein] => But-2-enoyl-[acyl-carrier protein]. (3R)-3-Hydroxybutanoyl-[acyl-carrier protein] <=> But-2-enoyl-[acyl-carrier protein] + H2O (R04428, EC 4.2.1.59). Catalysed by 3-hydroxyacyl-[acyl-carrier-protein] dehydratase: Q786_01195.
Step 4: But-2-enoyl-[acyl-carrier protein] => Butyryl-[acp]. Butyryl-[acp] + NAD+ <=> But-2-enoyl-[acyl-carrier protein] + NADH + H+ (R04429, EC 1.3.1.9). Catalysed by enoyl-[acyl-carrier protein] reductase I: Q786_06700. Alternatively: Butyryl-[acp] + NADP+ <=> But-2-enoyl-[acyl-carrier protein] + NADPH + H+ (R04430, EC 1.3.1.10). Catalysed by enoyl-[acyl-carrier protein] reductase I: Q786_06700.
Step 5: Butyryl-[acp] + Malonyl-[acyl-carrier protein] => 3-Oxohexanoyl-[acp]. Butyryl-[acp] + Malonyl-[acyl-carrier protein] <=> 3-Oxohexanoyl-[acp] + CO2 + Acyl-carrier protein (R04952, EC 2.3.1.179, 2.3.1.41). Catalysed by 3-oxoacyl-[acyl-carrier-protein] synthase I: Q786_11740; 3-oxoacyl-[acyl-carrier-protein] synthase II: Q786_09275.
Step 6: 3-Oxohexanoyl-[acp] => (3R)-3-Hydroxyhexanoyl-[acyl-carrier protein]. (3R)-3-Hydroxyhexanoyl-[acyl-carrier protein] + NADP+ <=> 3-Oxohexanoyl-[acp] + NADPH + H+ (R04953, EC 1.1.1.100). Catalysed by 3-oxoacyl-[acyl-carrier protein] reductase: fabG.
Step 7: (3R)-3-Hydroxyhexanoyl-[acyl-carrier protein] => trans-Hex-2-enoyl-[acp]. (3R)-3-Hydroxyhexanoyl-[acyl-carrier protein] <=> trans-Hex-2-enoyl-[acp] + H2O (R04954, EC 4.2.1.59). Catalysed by 3-hydroxyacyl-[acyl-carrier-protein] dehydratase: Q786_01195.
Step 8: trans-Hex-2-enoyl-[acp] => Hexanoyl-[acp]. Hexanoyl-[acp] + NAD+ <=> trans-Hex-2-enoyl-[acp] + NADH + H+ (R04955, EC 1.3.1.9). Catalysed by enoyl-[acyl-carrier protein] reductase I: Q786_06700. Alternatively: Hexanoyl-[acp] + NADP+ <=> trans-Hex-2-enoyl-[acp] + NADPH + H+ (R04956, EC 1.3.1.10). Catalysed by enoyl-[acyl-carrier protein] reductase I: Q786_06700.
Step 9: Hexanoyl-[acp] + Malonyl-[acyl-carrier protein] => 3-Oxooctanoyl-[acp]. Hexanoyl-[acp] + Malonyl-[acyl-carrier protein] <=> 3-Oxooctanoyl-[acp] + CO2 + Acyl-carrier protein (R04957, EC 2.3.1.179, 2.3.1.41). Catalysed by 3-oxoacyl-[acyl-carrier-protein] synthase I: Q786_11740; 3-oxoacyl-[acyl-carrier-protein] synthase II: Q786_09275.
Step 10: 3-Oxooctanoyl-[acp] => (3R)-3-Hydroxyoctanoyl-[acyl-carrier protein]. (3R)-3-Hydroxyoctanoyl-[acyl-carrier protein] + NADP+ <=> 3-Oxooctanoyl-[acp] + NADPH + H+ (R04536, EC 1.1.1.100). Catalysed by 3-oxoacyl-[acyl-carrier protein] reductase: fabG.
Step 11: (3R)-3-Hydroxyoctanoyl-[acyl-carrier protein] => trans-Oct-2-enoyl-[acp]. (3R)-3-Hydroxyoctanoyl-[acyl-carrier protein] <=> trans-Oct-2-enoyl-[acp] + H2O (R04537, EC 4.2.1.59). Catalysed by 3-hydroxyacyl-[acyl-carrier-protein] dehydratase: Q786_01195.
Step 12: trans-Oct-2-enoyl-[acp] => Octanoyl-[acp]. Octanoyl-[acp] + NAD+ <=> trans-Oct-2-enoyl-[acp] + NADH + H+ (R04958, EC 1.3.1.9). Catalysed by enoyl-[acyl-carrier protein] reductase I: Q786_06700. Alternatively: Octanoyl-[acp] + NADP+ <=> trans-Oct-2-enoyl-[acp] + NADPH + H+ (R04959, EC 1.3.1.10). Catalysed by enoyl-[acyl-carrier protein] reductase I: Q786_06700.
Step 13: Octanoyl-[acp] + Malonyl-[acyl-carrier protein] => 3-Oxodecanoyl-[acp]. Octanoyl-[acp] + Malonyl-[acyl-carrier protein] <=> 3-Oxodecanoyl-[acp] + CO2 + Acyl-carrier protein (R04960, EC 2.3.1.179, 2.3.1.41). Catalysed by 3-oxoacyl-[acyl-carrier-protein] synthase I: Q786_11740; 3-oxoacyl-[acyl-carrier-protein] synthase II: Q786_09275.
Step 14: 3-Oxodecanoyl-[acp] => (3R)-3-Hydroxydecanoyl-[acyl-carrier protein]. (3R)-3-Hydroxydecanoyl-[acyl-carrier protein] + NADP+ <=> 3-Oxodecanoyl-[acp] + NADPH (R04534, EC 1.1.1.100). Catalysed by 3-oxoacyl-[acyl-carrier protein] reductase: fabG.
Step 15: (3R)-3-Hydroxydecanoyl-[acyl-carrier protein] => trans-Dec-2-enoyl-[acp]. (3R)-3-Hydroxydecanoyl-[acyl-carrier protein] <=> trans-Dec-2-enoyl-[acp] + H2O (R04535, EC 4.2.1.59). Catalysed by 3-hydroxyacyl-[acyl-carrier-protein] dehydratase: Q786_01195.
Step 16: trans-Dec-2-enoyl-[acp] => Decanoyl-[acp]. Decanoyl-[acp] + NAD+ <=> trans-Dec-2-enoyl-[acp] + NADH + H+ (R04961, EC 1.3.1.9). Catalysed by enoyl-[acyl-carrier protein] reductase I: Q786_06700. Alternatively: Decanoyl-[acp] + NADP+ <=> trans-Dec-2-enoyl-[acp] + NADPH + H+ (R04962, EC 1.3.1.10). Catalysed by enoyl-[acyl-carrier protein] reductase I: Q786_06700.
Step 17: Decanoyl-[acp] + Malonyl-[acyl-carrier protein] => 3-Oxododecanoyl-[acp]. Decanoyl-[acp] + Malonyl-[acyl-carrier protein] <=> 3-Oxododecanoyl-[acp] + CO2 + Acyl-carrier protein (R04963, EC 2.3.1.179, 2.3.1.41). Catalysed by 3-oxoacyl-[acyl-carrier-protein] synthase I: Q786_11740; 3-oxoacyl-[acyl-carrier-protein] synthase II: Q786_09275.
Step 18: 3-Oxododecanoyl-[acp] => (3R)-3-Hydroxydodecanoyl-[acyl-carrier protein]. (3R)-3-Hydroxydodecanoyl-[acyl-carrier protein] + NADP+ <=> 3-Oxododecanoyl-[acp] + NADPH + H+ (R04964, EC 1.1.1.100). Catalysed by 3-oxoacyl-[acyl-carrier protein] reductase: fabG.
Step 19: (3R)-3-Hydroxydodecanoyl-[acyl-carrier protein] => trans-Dodec-2-enoyl-[acp]. (3R)-3-Hydroxydodecanoyl-[acyl-carrier protein] <=> trans-Dodec-2-enoyl-[acp] + H2O (R04965, EC 4.2.1.59). Catalysed by 3-hydroxyacyl-[acyl-carrier-protein] dehydratase: Q786_01195.
Step 20: trans-Dodec-2-enoyl-[acp] => Dodecanoyl-[acyl-carrier protein]. Dodecanoyl-[acyl-carrier protein] + NAD+ <=> trans-Dodec-2-enoyl-[acp] + NADH + H+ (R04724, EC 1.3.1.9). Catalysed by enoyl-[acyl-carrier protein] reductase I: Q786_06700. Alternatively: Dodecanoyl-[acyl-carrier protein] + NADP+ <=> trans-Dodec-2-enoyl-[acp] + NADPH + H+ (R04725, EC 1.3.1.10). Catalysed by enoyl-[acyl-carrier protein] reductase I: Q786_06700.
Step 21: Dodecanoyl-[acyl-carrier protein] + Malonyl-[acyl-carrier protein] => 3-Oxotetradecanoyl-[acp]. Dodecanoyl-[acyl-carrier protein] + Malonyl-[acyl-carrier protein] <=> 3-Oxotetradecanoyl-[acp] + CO2 + Acyl-carrier protein (R04726, EC 2.3.1.179, 2.3.1.41). Catalysed by 3-oxoacyl-[acyl-carrier-protein] synthase I: Q786_11740; 3-oxoacyl-[acyl-carrier-protein] synthase II: Q786_09275.
Step 22: 3-Oxotetradecanoyl-[acp] => (3R)-3-Hydroxytetradecanoyl-[acyl-carrier protein]. (3R)-3-Hydroxytetradecanoyl-[acyl-carrier protein] + NADP+ <=> 3-Oxotetradecanoyl-[acp] + NADPH + H+ (R04566, EC 1.1.1.100). Catalysed by 3-oxoacyl-[acyl-carrier protein] reductase: fabG.
Step 23: (3R)-3-Hydroxytetradecanoyl-[acyl-carrier protein] => trans-Tetradec-2-enoyl-[acp]. (3R)-3-Hydroxytetradecanoyl-[acyl-carrier protein] <=> trans-Tetradec-2-enoyl-[acp] + H2O (R04568, EC 4.2.1.59). Catalysed by 3-hydroxyacyl-[acyl-carrier-protein] dehydratase: Q786_01195.
Step 24: trans-Tetradec-2-enoyl-[acp] => Tetradecanoyl-[acp]. Tetradecanoyl-[acp] + NAD+ <=> trans-Tetradec-2-enoyl-[acp] + NADH + H+ (R04966, EC 1.3.1.9). Catalysed by enoyl-[acyl-carrier protein] reductase I: Q786_06700. Alternatively: Tetradecanoyl-[acp] + NADP+ <=> trans-Tetradec-2-enoyl-[acp] + NADPH + H+ (R04967, EC 1.3.1.10). Catalysed by enoyl-[acyl-carrier protein] reductase I: Q786_06700.
Step 25: Tetradecanoyl-[acp] + Malonyl-[acyl-carrier protein] => 3-Oxohexadecanoyl-[acp]. Tetradecanoyl-[acp] + Malonyl-[acyl-carrier protein] <=> 3-Oxohexadecanoyl-[acp] + CO2 + Acyl-carrier protein (R04968, EC 2.3.1.179, 2.3.1.41). Catalysed by 3-oxoacyl-[acyl-carrier-protein] synthase I: Q786_11740; 3-oxoacyl-[acyl-carrier-protein] synthase II: Q786_09275.
Step 26: 3-Oxohexadecanoyl-[acp] => (3R)-3-Hydroxypalmitoyl-[acyl-carrier protein]. (3R)-3-Hydroxypalmitoyl-[acyl-carrier protein] + NADP+ <=> 3-Oxohexadecanoyl-[acp] + NADPH + H+ (R04543, EC 1.1.1.100). Catalysed by 3-oxoacyl-[acyl-carrier protein] reductase: fabG.
Step 27: (3R)-3-Hydroxypalmitoyl-[acyl-carrier protein] => trans-Hexadec-2-enoyl-[acp]. (3R)-3-Hydroxypalmitoyl-[acyl-carrier protein] <=> trans-Hexadec-2-enoyl-[acp] + H2O (R04544, EC 4.2.1.59). Catalysed by 3-hydroxyacyl-[acyl-carrier-protein] dehydratase: Q786_01195.
Step 28: trans-Hexadec-2-enoyl-[acp] => Hexadecanoyl-[acp]. Hexadecanoyl-[acp] + NAD+ <=> trans-Hexadec-2-enoyl-[acp] + NADH + H+ (R04969, EC 1.3.1.9). Catalysed by enoyl-[acyl-carrier protein] reductase I: Q786_06700. Alternatively: Hexadecanoyl-[acp] + NADP+ <=> trans-Hexadec-2-enoyl-[acp] + NADPH + H+ (R04970, EC 1.3.1.10). Catalysed by enoyl-[acyl-carrier protein] reductase I: Q786_06700.

## beta-Oxidation (module M00087, complete in this genome)
Step 1: Palmitoyl-CoA => trans-Hexadec-2-enoyl-CoA. Palmitoyl-CoA + FAD <=> trans-Hexadec-2-enoyl-CoA + FADH2 (R01279, EC 1.3.99.-). Catalysed by acyl-CoA dehydrogenase: fadE (Q786_01530).
Step 2: trans-Hexadec-2-enoyl-CoA <=> (S)-3-Hydroxyhexadecanoyl-CoA. (S)-3-Hydroxyhexadecanoyl-CoA <=> trans-Hexadec-2-enoyl-CoA + H2O (R04738, EC 4.2.1.17). Catalysed by 3-hydroxyacyl-CoA dehydrogenase / enoyl-CoA hydratase / 3-hydroxybutyryl-CoA epimerase: Q786_11790; 3-hydroxyacyl-CoA dehydrogenase / enoyl-CoA hydratase / 3-hydroxybutyryl-CoA epimerase / enoyl-CoA isomerase: Q786_19525.
Step 3: (S)-3-Hydroxyhexadecanoyl-CoA <=> 3-Oxopalmitoyl-CoA. (S)-3-Hydroxyhexadecanoyl-CoA + NAD+ <=> 3-Oxopalmitoyl-CoA + NADH + H+ (R04737, EC 1.1.1.35). Catalysed by 3-hydroxyacyl-CoA dehydrogenase / enoyl-CoA hydratase / 3-hydroxybutyryl-CoA epimerase: Q786_11790; 3-hydroxyacyl-CoA dehydrogenase / enoyl-CoA hydratase / 3-hydroxybutyryl-CoA epimerase / enoyl-CoA isomerase: Q786_19525.
Step 4: 3-Oxopalmitoyl-CoA <=> Tetradecanoyl-CoA + Acetyl-CoA. Tetradecanoyl-CoA + Acetyl-CoA <=> CoA + 3-Oxopalmitoyl-CoA (R03991, EC 2.3.1.16). Catalysed by acetyl-CoA acyltransferase: fadI (Q786_11795), fadA (Q786_19520).
Step 5: Tetradecanoyl-CoA => trans-Tetradec-2-enoyl-CoA. Tetradecanoyl-CoA + FAD <=> trans-Tetradec-2-enoyl-CoA + FADH2 (R03990, EC 1.3.99.-). Catalysed by acyl-CoA dehydrogenase: fadE.
Step 6: trans-Tetradec-2-enoyl-CoA <=> (S)-3-Hydroxytetradecanoyl-CoA. (S)-3-Hydroxytetradecanoyl-CoA <=> trans-Tetradec-2-enoyl-CoA + H2O (R04740, EC 4.2.1.17). Catalysed by 3-hydroxyacyl-CoA dehydrogenase / enoyl-CoA hydratase / 3-hydroxybutyryl-CoA epimerase: Q786_11790; 3-hydroxyacyl-CoA dehydrogenase / enoyl-CoA hydratase / 3-hydroxybutyryl-CoA epimerase / enoyl-CoA isomerase: Q786_19525.
Step 7: (S)-3-Hydroxytetradecanoyl-CoA <=> 3-Oxotetradecanoyl-CoA. (S)-3-Hydroxytetradecanoyl-CoA + NAD+ <=> 3-Oxotetradecanoyl-CoA + NADH (R04739, EC 1.1.1.35). Catalysed by 3-hydroxyacyl-CoA dehydrogenase / enoyl-CoA hydratase / 3-hydroxybutyryl-CoA epimerase: Q786_11790; 3-hydroxyacyl-CoA dehydrogenase / enoyl-CoA hydratase / 3-hydroxybutyryl-CoA epimerase / enoyl-CoA isomerase: Q786_19525.
Step 8: 3-Oxotetradecanoyl-CoA <=> Lauroyl-CoA + Acetyl-CoA. Lauroyl-CoA + Acetyl-CoA <=> CoA + 3-Oxotetradecanoyl-CoA (R03858, EC 2.3.1.16). Catalysed by acetyl-CoA acyltransferase: fadI, fadA.
Step 9: Lauroyl-CoA => 2-trans-Dodecenoyl-CoA. Lauroyl-CoA + FAD <=> 2-trans-Dodecenoyl-CoA + FADH2 (R03857, EC 1.3.99.-). Catalysed by acyl-CoA dehydrogenase: fadE.
Step 10: 2-trans-Dodecenoyl-CoA <=> (S)-3-Hydroxydodecanoyl-CoA. (S)-3-Hydroxydodecanoyl-CoA <=> 2-trans-Dodecenoyl-CoA + H2O (R04170, EC 4.2.1.17). Catalysed by 3-hydroxyacyl-CoA dehydrogenase / enoyl-CoA hydratase / 3-hydroxybutyryl-CoA epimerase: Q786_11790; 3-hydroxyacyl-CoA dehydrogenase / enoyl-CoA hydratase / 3-hydroxybutyryl-CoA epimerase / enoyl-CoA isomerase: Q786_19525.
Step 11: (S)-3-Hydroxydodecanoyl-CoA <=> 3-Oxododecanoyl-CoA. (S)-3-Hydroxydodecanoyl-CoA + NAD+ <=> 3-Oxododecanoyl-CoA + NADH + H+ (R04741, EC 1.1.1.35). Catalysed by 3-hydroxyacyl-CoA dehydrogenase / enoyl-CoA hydratase / 3-hydroxybutyryl-CoA epimerase: Q786_11790; 3-hydroxyacyl-CoA dehydrogenase / enoyl-CoA hydratase / 3-hydroxybutyryl-CoA epimerase / enoyl-CoA isomerase: Q786_19525.
Step 12: 3-Oxododecanoyl-CoA <=> Decanoyl-CoA + Acetyl-CoA. Decanoyl-CoA + Acetyl-CoA <=> CoA + 3-Oxododecanoyl-CoA (R04742, EC 2.3.1.16). Catalysed by acetyl-CoA acyltransferase: fadI, fadA.
Step 13: Decanoyl-CoA => trans-Dec-2-enoyl-CoA. Decanoyl-CoA + FAD <=> trans-Dec-2-enoyl-CoA + FADH2 (R04754, EC 1.3.99.-). Catalysed by acyl-CoA dehydrogenase: fadE.
Step 14: trans-Dec-2-enoyl-CoA <=> (S)-Hydroxydecanoyl-CoA. (S)-Hydroxydecanoyl-CoA <=> trans-Dec-2-enoyl-CoA + H2O (R04744, EC 4.2.1.17). Catalysed by 3-hydroxyacyl-CoA dehydrogenase / enoyl-CoA hydratase / 3-hydroxybutyryl-CoA epimerase: Q786_11790; 3-hydroxyacyl-CoA dehydrogenase / enoyl-CoA hydratase / 3-hydroxybutyryl-CoA epimerase / enoyl-CoA isomerase: Q786_19525.
Step 15: (S)-Hydroxydecanoyl-CoA <=> 3-Oxodecanoyl-CoA. Reaction R04743. No gene is listed for this step.
Step 16: 3-Oxodecanoyl-CoA <=> Octanoyl-CoA + Acetyl-CoA. Octanoyl-CoA + Acetyl-CoA <=> CoA + 3-Oxodecanoyl-CoA (R03778, EC 2.3.1.16). Catalysed by acetyl-CoA acyltransferase: fadI, fadA.
Step 17: Octanoyl-CoA => trans-Oct-2-enoyl-CoA. Octanoyl-CoA + FAD <=> trans-Oct-2-enoyl-CoA + FADH2 (R03777, EC 1.3.99.-). Catalysed by acyl-CoA dehydrogenase: fadE.
Step 18: trans-Oct-2-enoyl-CoA <=> (S)-3-Hydroxyoctanoyl-CoA. (S)-3-Hydroxyoctanoyl-CoA <=> trans-Oct-2-enoyl-CoA + H2O (R04746, EC 4.2.1.17). Catalysed by 3-hydroxyacyl-CoA dehydrogenase / enoyl-CoA hydratase / 3-hydroxybutyryl-CoA epimerase: Q786_11790; 3-hydroxyacyl-CoA dehydrogenase / enoyl-CoA hydratase / 3-hydroxybutyryl-CoA epimerase / enoyl-CoA isomerase: Q786_19525.
Step 19: (S)-3-Hydroxyoctanoyl-CoA <=> 3-Oxooctanoyl-CoA. (S)-3-Hydroxyoctanoyl-CoA + NAD+ <=> 3-Oxooctanoyl-CoA + NADH + H+ (R04745, EC 1.1.1.35). Catalysed by 3-hydroxyacyl-CoA dehydrogenase / enoyl-CoA hydratase / 3-hydroxybutyryl-CoA epimerase: Q786_11790; 3-hydroxyacyl-CoA dehydrogenase / enoyl-CoA hydratase / 3-hydroxybutyryl-CoA epimerase / enoyl-CoA isomerase: Q786_19525.
Step 20: 3-Oxooctanoyl-CoA <=> Hexanoyl-CoA + Acetyl-CoA. Hexanoyl-CoA + Acetyl-CoA <=> CoA + 3-Oxooctanoyl-CoA (R04747, EC 2.3.1.16). Catalysed by acetyl-CoA acyltransferase: fadI, fadA.
Step 21: Hexanoyl-CoA => trans-Hex-2-enoyl-CoA. Hexanoyl-CoA + FAD <=> trans-Hex-2-enoyl-CoA + FADH2 (R04751, EC 1.3.99.-). Catalysed by acyl-CoA dehydrogenase: fadE.
Step 22: trans-Hex-2-enoyl-CoA <=> (S)-Hydroxyhexanoyl-CoA. (S)-Hydroxyhexanoyl-CoA <=> trans-Hex-2-enoyl-CoA + H2O (R04749, EC 4.2.1.17). Catalysed by 3-hydroxyacyl-CoA dehydrogenase / enoyl-CoA hydratase / 3-hydroxybutyryl-CoA epimerase: Q786_11790; 3-hydroxyacyl-CoA dehydrogenase / enoyl-CoA hydratase / 3-hydroxybutyryl-CoA epimerase / enoyl-CoA isomerase: Q786_19525.
Step 23: (S)-Hydroxyhexanoyl-CoA <=> 3-Oxohexanoyl-CoA. (S)-Hydroxyhexanoyl-CoA + NAD+ <=> 3-Oxohexanoyl-CoA + NADH + H+ (R04748, EC 1.1.1.35). Catalysed by 3-hydroxyacyl-CoA dehydrogenase / enoyl-CoA hydratase / 3-hydroxybutyryl-CoA epimerase: Q786_11790; 3-hydroxyacyl-CoA dehydrogenase / enoyl-CoA hydratase / 3-hydroxybutyryl-CoA epimerase / enoyl-CoA isomerase: Q786_19525.
Step 24: 3-Oxohexanoyl-CoA <=> Butanoyl-CoA + Acetyl-CoA. Acetyl-CoA + Butanoyl-CoA <=> CoA + 3-Oxohexanoyl-CoA (R01177, EC 2.3.1.16, 2.3.1.9). Catalysed by acetyl-CoA C-acetyltransferase: Q786_14605; acetyl-CoA acyltransferase: fadI, fadA.
Step 25: Butanoyl-CoA <=> Crotonoyl-CoA. Butanoyl-CoA + FAD <=> FADH2 + Crotonoyl-CoA (R01175, EC 1.3.99.-). Catalysed by acyl-CoA dehydrogenase: fadE.
Step 26: Crotonoyl-CoA <=> (S)-3-Hydroxybutanoyl-CoA. (S)-3-Hydroxybutanoyl-CoA <=> Crotonoyl-CoA + H2O (R03026, EC 4.2.1.17). Catalysed by 3-hydroxyacyl-CoA dehydrogenase / enoyl-CoA hydratase / 3-hydroxybutyryl-CoA epimerase: Q786_11790; 3-hydroxyacyl-CoA dehydrogenase / enoyl-CoA hydratase / 3-hydroxybutyryl-CoA epimerase / enoyl-CoA isomerase: Q786_19525.
Step 27: (S)-3-Hydroxybutanoyl-CoA <=> Acetoacetyl-CoA. (S)-3-Hydroxybutanoyl-CoA + NAD+ <=> Acetoacetyl-CoA + NADH + H+ (R01975, EC 1.1.1.35). Catalysed by 3-hydroxyacyl-CoA dehydrogenase / enoyl-CoA hydratase / 3-hydroxybutyryl-CoA epimerase: Q786_11790; 3-hydroxyacyl-CoA dehydrogenase / enoyl-CoA hydratase / 3-hydroxybutyryl-CoA epimerase / enoyl-CoA isomerase: Q786_19525.
Step 28: Acetoacetyl-CoA <=> Acetyl-CoA. 2 Acetyl-CoA <=> CoA + Acetoacetyl-CoA (R00238, EC 2.3.1.16, 2.3.1.9). Catalysed by acetyl-CoA C-acetyltransferase: Q786_14605; acetyl-CoA acyltransferase: fadI, fadA.

## Fatty acid biosynthesis, initiation (module M00082, complete in this genome)
Step 1: Acetyl-CoA => Malonyl-CoA. ATP + Acetyl-CoA + HCO3- <=> ADP + Orthophosphate + Malonyl-CoA (R00742, EC 6.4.1.2). Catalysed by acetyl-CoA carboxylase, biotin carboxylase subunit: Q786_16485; acetyl-CoA carboxylase carboxyl transferase subunit alpha: Q786_01220; acetyl-CoA carboxylase carboxyl transferase subunit beta: Q786_11680; acetyl-CoA carboxylase biotin carboxyl carrier protein: Q786_16480.
Step 2: Malonyl-CoA => Malonyl-[acyl-carrier protein]. Malonyl-CoA + Acyl-carrier protein <=> CoA + Malonyl-[acyl-carrier protein] (R01626, EC 2.3.1.39). Catalysed by [acyl-carrier-protein] S-malonyltransferase: Q786_09290.
Step 3: From the substrate of step 1: Acetyl-CoA => Acetyl-[acyl-carrier protein]. Reaction R01624. No gene is listed for this step.
Step 4: Acetyl-[acyl-carrier protein] + Malonyl-[acyl-carrier protein] => Acetoacetyl-[acp]. Reaction R04355 (Q786_11740, Q786_09275), as in step 1 of module M00083.
  Alternative to steps 3-4: Acetyl-CoA + Malonyl-[acyl-carrier protein] => Acetoacetyl-[acp]. Acetyl-CoA + Malonyl-[acyl-carrier protein] <=> Acetoacetyl-[acp] + CoA + CO2 (R10707, EC 2.3.1.180). Catalysed by 3-oxoacyl-[acyl-carrier-protein] synthase III: Q786_09295.

## Further reactions
  Hexadecanoic acid => Palmitoyl-CoA. ATP + Hexadecanoic acid + CoA <=> AMP + Palmitoyl-CoA + Diphosphate (R01280, EC 6.2.1.3). Catalysed by long-chain-fatty-acid---CoA ligase: Q786_06095, Q786_09925.
  Hexadecanoyl-[acp] => 3-Oxostearoyl-[acp]. Hexadecanoyl-[acp] + Malonyl-[acyl-carrier protein] <=> 3-Oxostearoyl-[acp] + Acyl-carrier protein + CO2 (R07762, EC 2.3.1.179, 2.3.1.41). Catalysed by 3-oxoacyl-[acyl-carrier-protein] synthase I: Q786_11740; 3-oxoacyl-[acyl-carrier-protein] synthase II: Q786_09275.
  3-Oxostearoyl-[acp] => (3R)-3-Hydroxyoctadecanoyl-[acyl-carrier protein]. 3-Oxostearoyl-[acp] + NADPH + H+ <=> (3R)-3-Hydroxyoctadecanoyl-[acyl-carrier protein] + NADP+ (R07763, EC 1.1.1.100). Catalysed by 3-oxoacyl-[acyl-carrier protein] reductase: fabG.
  (3R)-3-Hydroxyoctadecanoyl-[acyl-carrier protein] => (2E)-Octadecenoyl-[acp]. (3R)-3-Hydroxyoctadecanoyl-[acyl-carrier protein] <=> (2E)-Octadecenoyl-[acp] + H2O (R07764, EC 2.3.1.-, 4.2.1.-). Catalysed by 3-hydroxyacyl-[acyl-carrier-protein] dehydratase: Q786_01195.
  (2E)-Octadecenoyl-[acp] => Octadecanoyl-[acyl-carrier protein]. (2E)-Octadecenoyl-[acp] + NADH + H+ <=> Octadecanoyl-[acyl-carrier protein] + NAD+ (R07765, EC 1.3.1.9). Catalysed by enoyl-[acyl-carrier protein] reductase I: Q786_06700.

## Modules complete in this genome
  beta-Oxidation, acyl-CoA synthesis (M00086)
  Fatty acid biosynthesis, initiation (M00082)
  Fatty acid biosynthesis, elongation (M00083)
  beta-Oxidation (M00087)

## Related pathways
  Citrate cycle (TCA cycle)
